Model Exported from COBRA Toolbox (emilpaulitz/PCM): MetaCyc:NAD salvage pathway V (PNC V cycle)
Organism: an organism or community that the file does not name
4 reactions.

1. deamido-NAD+:L-glutamine amido-ligase (AMP-forming), EC 6.3.5.1
   H2O, water + Adenosine 5-triphosphate + Glutamine + Deamino-NAD+ + 0.447846 prot_standard -> Adenosine 5-monophosphate + Diphosphate, Pyrophosphate + Glutamate + H+, proton + NAD+  (chloroplast)
   Rhea 24384, 24385; KEGG R00257; MetaNetX MNXR190938
   Note: Evidence and GPR from Uniprot or BRENDA

2. nicotinamide amidohydrolase, EC 3.5.1.19
   H2O, water + H+, proton + Nicotinamide + 0.447846 prot_standard -> Nicotinate + Ammonia  (chloroplast)
   Rhea 14545, 14546; KEGG R01268; MetaNetX MNXR101977
   Note: Evidence and GPR from Uniprot or BRENDA

3. 5-phospho-alpha-D-ribose 1-diphosphate:nicotinate ligase (ADP, diphosphate-forming), EC 6.3.4.21
   H2O, water + Adenosine 5-triphosphate + Nicotinate + 5-Phosphoribosyl 1-pyrophosphate + 0.447846 prot_standard -> Adenosine 5-diphosphate + Orthophosphate + Diphosphate, Pyrophosphate + H+, proton + Nicotinic acid ribonucleotide  (chloroplast)
   Rhea 36163, 36164; KEGG R01724; MetaNetX MNXR188489
   Note: Evidence and GPR from Uniprot or BRENDA

4. ATP:nicotinamide-nucleotide adenylyltransferase, EC 2.7.7.1, 2.7.7.18
   Adenosine 5-triphosphate + H+, proton + Nicotinic acid ribonucleotide + 0.447846 prot_standard -> Diphosphate, Pyrophosphate + Deamino-NAD+  (chloroplast)
   Rhea 22860, 22861; KEGG R03005; MetaNetX MNXR188513
   Note: Evidence and GPR from Uniprot or BRENDA